One subsystem of 28037.232 (emmamglass/Bacterial_Pathogens_GENRE_Database), a genome-scale metabolic model of Streptococcus mitis: 8 reactions and 15 genes.
The model file names no subsystems; reactions are grouped by the subsystem or pathway that their identifiers have in BiGG, VMH, KEGG or MetaCyc, so a group may be only a fragment of its pathway.
Gene identifiers with a prefix, such as dat:HRM2_08670, appear to be sequence matches in KEGG and can belong to other species.

- D-Mannitol + Protein N-pros-phosphohistidine ⇌ 1-O-phosphonato-D-mannitol + Protein histidine in the cytosol. Protein-N(pai)-phosphohistidine:sugar N(pai)-phosphotransferase (EC 2.7.1.69), encoded by dat:HRM2_08670.
- beta-D-Mannose + Protein N-pros-phosphohistidine ⇌ D-mannose-6-phosphate + Protein histidine in the cytosol. Protein-N(pai)-phosphohistidine:sugar N(pai)-phosphotransferase (EC 2.7.1.69), encoded by ssb:SSUBM407_0391 or sgw:D7D53_08740 or stv:V470_01010 or smb:smi_0081 or sor:SOR_0060 or lpq:AF91_15385 or spn:SP_0283 or spn:SP_0282.
- D-mannose-6-phosphate ⇌ 6-O-phosphonato-beta-D-fructofuranose in the cytosol. D-mannose-6-phosphate aldose-ketose-isomerase (EC 5.3.1.8), encoded by stv:V470_06745.
- ATP + D-Fructose ⇌ ADP + H+ + 6-O-phosphonato-beta-D-fructofuranose in the cytosol. ATP:D-fructose 6-phosphotransferase (EC 2.7.1.1, 2.7.1.4), encoded by snt:SPT_1659.
- D-Fructose + Protein N-pros-phosphohistidine ⇌ D-fructose-1-phosphate + Protein histidine in the cytosol. Protein-N(pai)-phosphohistidine:sugar N(pai)-phosphotransferase (EC 2.7.1.69), encoded by snt:SPT_1324.
- D-fructose-1-phosphate ⇌ D-Glyceraldehyde + Glycerone-phosphate in the cytosol. D-Fructose 1-phosphate D-glyceraldehyde-3-phosphate-lyase (EC 4.1.2.13), encoded by std:SPPN_03200.
- ATP + D-fructose-1-phosphate ⇌ ADP + H+ + D-fructose-1,6-bisphosphate in the cytosol. Fructose-1-Phosphate Kinase (EC 2.7.1.56), encoded by sor:SOR_1310.
- D-Mannose1-phosphate + GTP → GDP-mannose + PPi in the cytosol. Mannose-1-Phosphate Guanylyltransferase (EC 2.7.7.13), encoded by ful:C4N20_04100.

Subsystem: Fructose and mannose metabolism